Gut microbiome atlas model msp_1603c: Galactose metabolism
Organism: Atopobium parvulum 2 (metagenomic species pangenome msp_1603c)
20 reactions.
The model file names no subsystems; reactions are grouped by the subsystem or pathway that their identifiers have in BiGG, VMH, KEGG or MetaCyc, so a group may be only a fragment of its pathway.

1. UDPglucose 4-epimerase, EC 5.1.3.2
   UDP-glucose ⇌ UDP-galactose  (cytosol)

2. UDP-D-galactopyranose furanomutase, EC 5.4.99.9
   UDP-galactose ⇌ UDP-D-galacto-1,4-furanose  (cytosol)

3. Galactosylglycerol galactohydrolase, EC 3.2.1.22
   H2O + Galactosylglycerol → Glycerol + Galactose  (cytosol)

4. 1-alpha-D-Galactosyl-myo-inositol galactohydrolase, EC 3.2.1.22
   H2O + Galactinol → Galactose + L-Inositol  (cytosol)

5. Epimelibiose galactohydrolase, EC 3.2.1.22
   H2O + Epimelibiose → Galactose + D-Mannose  (cytosol)

6. Melibiitol galactohydrolase, EC 3.2.1.22
   H2O + Melibiitol → Galactose + Sorbitol  (cytosol)

7. ATP:D-tagatose-6-phosphate 1-phosphotransferase, EC 2.7.1.11, 2.7.1.144, 2.7.1.145, 2.7.1.56
   ATP + D-Tagatose 6-phosphate → ADP + D-Tagatose 1,6-biphosphate  (cytosol)

8. D-Tagatose 1,6-bisphosphate triosephosphate lyase, EC 4.1.2.40
   D-Tagatose 1,6-biphosphate ⇌ Glycerone-phosphate + Glyceraldehyde3-phosphate  (cytosol)

9. ITP:D-Tagatose 6-phosphate 1-phosphotransferase, EC 2.7.1.11
   ITP + D-Tagatose 6-phosphate ⇌ IDP + D-Tagatose 1,6-biphosphate  (cytosol)

10. CTP:D-Tagatose 6-phosphate 1-phosphotransferase, EC 2.7.1.11
   CTP + D-Tagatose 6-phosphate → CDP + D-Tagatose 1,6-biphosphate  (cytosol)

11. UTP:D-Tagatose 6-phosphate 1-phosphotransferase, EC 2.7.1.11
   UTP + D-Tagatose 6-phosphate → UDP + D-Tagatose 1,6-biphosphate  (cytosol)

12. a-galactosidase (stachyose), EC 3.2.1.22
   H2O + Stachyose → Galactose + Melitose  (cytosol)

13. Raffinose galactohydrolase, EC 3.2.1.22
   H2O + Melitose → Sucrose + Galactose  (cytosol)

14. alpha-D-Glucoside glucohydrolase, EC 3.2.1.20, 3.2.1.26, 3.2.1.48
   H2O + Sucrose → D-Glucose + D-Fructose  (cytosol)

15. rxn03838, EC 3.2.1.22
   H2O + Manninotriose → Galactose + Melibiose  (cytosol)

16. alpha-D-Glucoside glucohydrolase, EC 3.2.1.20, 3.2.1.22
   H2O + Melibiose → D-Glucose + Galactose  (cytosol)

17. Protein-N(pai)-phosphohistidine:sugar N(pai)-phosphotransferase, EC 2.7.1.69
   H+ + LACT + Protein N-pros-phosphohistidine → Lactose-6-phosphate + Protein histidine  (cytosol)

18. Protein-N(pai)-phosphohistidine:sugar N(pai)-phosphotransferase, EC 2.7.1.69
   H+ + Dulcose + Protein N-pros-phosphohistidine → Galactitol 1-phosphate + Protein histidine  (cytosol)

19. Protein-N(pai)-phosphohistidine:N-Acetyl-D-galactosamine, EC 2.7.1.69
   H+ + N-Acetyl-D-chondrosamine + Protein N-pros-phosphohistidine → N-Acetyl-D-galactosamine 6-phosphate + Protein histidine  (cytosol)

20. Protein-N(pai)-phosphohistidine:D-Galactosamine, EC 2.7.1.69
   H+ + D-Chondrosamine + Protein N-pros-phosphohistidine → D-Galactosamine 6-phosphate + Protein histidine  (cytosol)